Cardiolipin Biosynthesis CL(15:0/a-17:0/i-17:0/25:0) (SMP0222742)

Organism: Homo sapiens
Category: Metabolite Pathway / Metabolic

Reactions among these elements:
1. Dihydroxyacetone phosphate + NADH => Glycerol 3-phosphate + NAD; enzyme: Glycerol-3-phosphate dehydrogenase [NAD(+)], cytoplasmic (GPD1)
2. CDP-DG(15:0/15:0) + Glycerol 3-phosphate => PGP(15:0/15:0) + Cytidine monophosphate; enzyme: CDP-diacylglycerol--glycerol-3-phosphate 3-phosphatidyltransferase, mitochondrial

Proteins:
Glycerol-3-phosphate dehydrogenase [NAD(+)], cytoplasmic (GPD1, P21695); 1-Acyl-sn-glycerol-3-phosphate acyltransferase epsilon (AGPAT5, Q9NUQ2); Phosphatidate cytidylyltransferase 2 (CDS2, O95674); CDP-diacylglycerol--glycerol-3-phosphate 3-phosphatidyltransferase, mitochondrial (PGS1, Q32NB8); Phosphatidylglycerophosphatase and protein-tyrosine phosphatase 1 (PTPMT1, Q8WUK0); Cardiolipin synthase (CRLS1, Q9UJA2); Glycerol-3-phosphate acyltransferase

Genes in the diagram:
GPAM

Metabolites:
CDP-DG(15:0/15:0); Coenzyme A; Cytidine monophosphate; Cytidine triphosphate; Dihydroxyacetone phosphate; Glycerol 3-phosphate; Hydrogen Ion; LysoPA(15:0/0:0); NAD; NADH; Oleoyl-CoA; PA(15:0/15:0); PG(16:0/16:0); PGP(15:0/15:0); Phosphate; Pyrophosphate; Tetradecanoyl-CoA ; Water

Description:
Cardiolipin (CL) is an important component of the inner mitochondrial membrane where it constitutes about 20% of the total lipid composition. It is essential for the optimal function of numerous enzymes that are involved in mitochondrial energy metabolism (Wikipedia). Cardiolipin biosynthesis occurs mainly in the mitochondria, but there also exists an alternative synthesis route for CDP-diacylglycerol that takes place in the endoplasmic reticulum. This second route may supplement this pathway. All membrane-localized enzymes are coloured dark green in the image. First, dihydroxyacetone phosphate (or glycerone phosphate) from glycolysis is used by the cytosolic enzyme glycerol-3-phosphate dehydrogenase [NAD(+)] to synthesize sn-glycerol 3-phosphate. Second, the mitochondrial outer membrane enzyme glycerol-3-phosphate acyltransferase esterifies an acyl-group to the sn-1 position of sn-glycerol 3-phosphate to form 1-acyl-sn-glycerol 3-phosphate (lysophosphatidic acid or LPA). Third, the enzyme 1-acyl-sn-glycerol-3-phosphate acyltransferase converts LPA into phosphatidic acid (PA or 1,2-diacyl-sn-glycerol 3-phosphate) by esterifying an acyl-group to the sn-2 position of the glycerol backbone. PA is then transferred to the inner mitochondrial membrane to continue cardiolipin synthesis. Fourth, magnesium-dependent phosphatidate cytidylyltransferase catalyzes the conversion of PA into CDP-diacylglycerol. Fifth, CDP-diacylglycerol--glycerol-3-phosphate 3-phosphatidyltransferase synthesizes phosphatidylglycerophosphate (PGP). Sixth, phosphatidylglycerophosphatase and protein-tyrosine phosphatase dephosphorylates PGP to form phosphatidylglycerol (PG). Last, cardiolipin synthase catalyzes the synthesis of cardiolipin by transferring a phosphatidyl group from a second CDP-diacylglycerol to PG. It requires a divalent metal cation cofactor.

References:
PMID 16678169, PMID 21173190, PMID 22409430, PMID 18238778, PMID 24549054, PMID 7772607, PMID 14702039, PMID 17974005